Bacteroides_thetaiotaomicron_VPI_5482&Escherichia_coli_str_K_12_substr_MG1655 (Aruldoss-Immanuel/Community_model): Lipopolysaccharide biosynthesis
Organism: Bacteroides thetaiotaomicron
58 reactions and 40 genes.

1. 3-deoxy-D-manno-octulosonic-acid 8-phosphate synthease, reversible (KDOPSr_org1)
   D-Arabinose 5-phosphate + Water + Phosphoenolpyruvate <-> 3-Deoxy-D-manno-octulosonate 8-phosphate + hydrogenphosphate  (c org1)
   Genes: 6666666.58896.peg.4609_org1

2. 3-deoxy-manno-octulosonate-8-phosphatase (KDOPP_org1)
   Water + 3-Deoxy-D-manno-octulosonate 8-phosphate -> 3-Deoxy-D-manno-2-octulosonate + hydrogenphosphate  (c org1)
   Genes: 6666666.58896.peg.1824_org1 or 6666666.58896.peg.1788_org1

3. 3-deoxy-manno-octulosonate cytidylyltransferase (KDOCT2_org1)
   CTP + 3-Deoxy-D-manno-2-octulosonate -> CMP-3-deoxy-D-manno-octulosonate + Diphosphate  (c org1)
   Genes: 6666666.58896.peg.786_org1

4. 3-deoxy-D-manno-octulosonic acid transferase (CDOSKT_org1)
   CMP-3-deoxy-D-manno-octulosonate + KDO-lipid IV(A) <-> CMP + proton + KDO(2)-lipid IV(A)  (c org1)

5. Endotoxin Synthesis (lauroyl transferase) (EDTXS1_org1)
   Dodecanoyl-ACP (n-C12:0ACP) + KDO(2)-lipid IV(A) -> acyl carrier protein + KDO(2)-lipid IV(A) with laurate  (c org1)
   Genes: 6666666.58896.peg.2313_org1

6. Endotoxin Synthesis (myristoyl transferase) (EDTXS2_org1)
   KDO(2)-lipid IV(A) with laurate + Myristoyl-ACP (n-C14:0ACP) -> acyl carrier protein + KDO(2)-lipid (A)  (c org1)

7. heptosyltransferase I (LPS core synthesis) (HEPT1_org1)
   ADP-L-glycero-D-manno-heptose + KDO(2)-lipid (A) -> ADP + proton + heptosyl-kdo2-lipidA  (c org1)

8. heptosyltransferase II (LPS core synthesis) (HEPT2_org1)
   ADP-L-glycero-D-manno-heptose + heptosyl-kdo2-lipidA -> ADP + proton + heptosyl-heptosyl-kdo2-lipidA  (c org1)

9. LPS heptose kinase I (LPS core synthesis) (HEPK1_org1)
   ATP + heptosyl-heptosyl-kdo2-lipidA -> ADP + proton + phospho-heptosyl-heptosyl-kdo2-lipidA  (c org1)

10. heptosyltransferase III (LPS core synthesis) (HEPT3_org1)
   ADP-L-glycero-D-manno-heptose + phospho-heptosyl-heptosyl-kdo2-lipidA -> ADP + proton + heptosyl-phospho-heptosyl-heptosyl-kdo2-lipidA  (c org1)

11. LPS heptose kinase II (LPS core synthesis) (HEPK2_org1)
   ATP + heptosyl-phospho-heptosyl-heptosyl-kdo2-lipidA -> ADP + proton + phospho-heptosyl-phospho-heptosyl-heptosyl-kdo2-lipidA  (c org1)

12. 3-deoxy-D-manno-octulosonic acid transferase III (LPS core biosynthesis) (MOAT3C_org1)
   CMP-3-deoxy-D-manno-octulosonate + phospho-heptosyl-phospho-heptosyl-heptosyl-kdo2-lipidA -> CMP + proton + kdo-phospho-heptosyl-phospho-heptosyl-heptosyl-kdo2-lipidA  (c org1)

13. rhamnosyltransferase I (LPS core biosynthesis) (RHAT1_org1)
   dTDP-L-rhamnose + kdo-phospho-heptosyl-phospho-heptosyl-heptosyl-kdo2-lipidA -> dTDP + proton + inner core oligosaccharide lipid A (E coli)  (c org1)

14. glucosyltransferase I (LPS core synthesis) (GLCTR1_org1)
   inner core oligosaccharide lipid A (E coli) + UDPglucose -> glucosyl-inner core oligosaccharide lipid A + proton + UDP  (c org1)

15. galactosyltransferase I (LPS core synthesis) (GALT1_org1)
   glucosyl-inner core oligosaccharide lipid A + UDPglucose -> galactosyl-glucosyl-inner core oligosaccharide lipid A + proton + UDP  (c org1)

16. glucosyltransferase II (LPS core synthesis) (GLCTR2_org1)
   galactosyl-glucosyl-inner core oligosaccharide lipid A + UDPglucose -> glucosyl-galactosyl-glucosyl-inner core oligosaccharide lipid A + proton + UDP  (c org1)

17. glucosyltransferase III (LPS core synthesis) (GLCTR3_org1)
   glucosyl-galactosyl-glucosyl-inner core oligosaccharide lipid A + UDPglucose -> glucosyl-glucosyl-galactosyl-glucosyl-inner core oligosaccharide lipid A + proton + UDP  (c org1)

18. heptosyltransferase IV (LPS core synthesis) (HEPT4_org1)
   ADP-L-glycero-D-manno-heptose + glucosyl-glucosyl-galactosyl-glucosyl-inner core oligosaccharide lipid A -> ADP + core oligosaccharide lipid A + proton  (c org1)

19. 3-deoxy-D-manno-octulosonic acid transferase (MOAT_org1)
   CMP-3-deoxy-D-manno-octulosonate + 2,3,23-Tetrakis(beta-hydroxymyristoyl)-D-glucosaminyl-1,6-beta-D-glucosamine 1,4-bisphosphate -> CMP + proton + KDO-lipid IV(A)  (c org1)

20. sedoheptulose 7-phosphate isomerase (reversible) (S7PIr_org1)
   Sedoheptulose 7-phosphate <-> D-Glycero-D-manno-heptose 7-phosphate  (c org1)
   Genes: 6666666.58896.peg.497_org1

21. D-glycero-D-manno-heptose 7-phosphate kinase (GMHEPK_org1)
   ATP + D-Glycero-D-manno-heptose 7-phosphate -> ADP + D-Glycero-D-manno-heptose 1,7-bisphosphate + proton  (c org1)

22. D-glycero-D-manno-heptose 1,7-bisphosphate phosphatase (GMHEPPA_org1)
   D-Glycero-D-manno-heptose 1,7-bisphosphate + Water -> D-Glycero-D-manno-heptose 1-phosphate + hydrogenphosphate  (c org1)

23. D-glycero-D-manno-hepose 1-phosphate adenyltransferase (GMHEPAT_org1)
   ATP + D-Glycero-D-manno-heptose 1-phosphate + proton -> ADP-D-glycero-D-manno-heptose + Diphosphate  (c org1)

24. ADP-D-glycero-D-manno-heptose epimerase (AGMHE_org1)
   ADP-D-glycero-D-manno-heptose -> ADP-L-glycero-D-manno-heptose  (c org1)

25. dTDP-4-dehydrorhamnose reductase, reversible (TDPDRRr_org1)
   dTDP-4-dehydro-6-deoxy-L-mannose(2-) + proton + Nicotinamide adenine dinucleotide phosphate - reduced <-> dTDP-L-rhamnose + Nicotinamide adenine dinucleotide phosphate  (c org1)
   Genes: 6666666.58896.peg.487_org1 or 6666666.58896.peg.762_org1 or 6666666.58896.peg.1843_org1

26. UDP-3-O-acetylglucosamine deacetylase (UHGADA_org1)
   Water + UDP-3-O-(3-hydroxytetradecanoyl)-N-acetylglucosamine -> acetate + UDP-3-O-(3-hydroxytetradecanoyl)-D-glucosamine  (c org1)

27. UDP-3-O-(3-hydroxymyristoyl)glucosamine acyltransferase (U23GAAT_org1)
   (R)-3-Hydroxytetradecanoyl-[acyl-carrier protein] + UDP-3-O-(3-hydroxytetradecanoyl)-D-glucosamine -> acyl carrier protein + proton + UDP-2,3-bis(3-hydroxytetradecanoyl)glucosamine  (c org1)
   Genes: 6666666.58896.peg.4487_org1

28. Lipid A disaccaride synthase (LPADSS_org1)
   2,3-Bis(3-hydroxytetradecanoyl)-beta-D-glucosaminyl 1-phosphate + UDP-2,3-bis(3-hydroxytetradecanoyl)glucosamine -> proton + Lipid A Disaccharide + UDP  (c org1)
   Genes: 6666666.58896.peg.4265_org1

29. Tetraacyldisaccharide 4kinase (TDSK_org1)
   ATP + Lipid A Disaccharide -> ADP + proton + 2,3,23-Tetrakis(beta-hydroxymyristoyl)-D-glucosaminyl-1,6-beta-D-glucosamine 1,4-bisphosphate  (c org1)
   Genes: 6666666.58896.peg.2009_org1

30. UDP-sugar hydrolase (USHD_org1)
   Water + UDP-2,3-bis(3-hydroxytetradecanoyl)glucosamine -> 2 proton + 2,3-Bis(3-hydroxytetradecanoyl)-beta-D-glucosaminyl 1-phosphate + UMP  (c org1)

31. glucosyltransferase I (LPS core synthesis) (GLCTR1_org2)
   inner core oligosaccharide lipid A (E coli) + UDPglucose -> glucosyl-inner core oligosaccharide lipid A + proton + UDP  (c org2)
   Genes: 511145.12.peg.3751_org2

32. galactosyltransferase I (LPS core synthesis) (GALT1_org2)
   glucosyl-inner core oligosaccharide lipid A + UDPglucose -> galactosyl-glucosyl-inner core oligosaccharide lipid A + proton + UDP  (c org2)
   Genes: 511145.12.peg.3748_org2

33. glucosyltransferase II (LPS core synthesis) (GLCTR2_org2)
   galactosyl-glucosyl-inner core oligosaccharide lipid A + UDPglucose -> glucosyl-galactosyl-glucosyl-inner core oligosaccharide lipid A + proton + UDP  (c org2)
   Genes: 511145.12.peg.3747_org2

34. 3-deoxy-D-manno-octulosonic-acid 8-phosphate synthease, reversible (KDOPSr_org2)
   D-Arabinose 5-phosphate + Water + Phosphoenolpyruvate <-> 3-Deoxy-D-manno-octulosonate 8-phosphate + hydrogenphosphate  (c org2)
   Genes: 511145.12.peg.1263_org2

35. 3-deoxy-manno-octulosonate-8-phosphatase (KDOPP_org2)
   Water + 3-Deoxy-D-manno-octulosonate 8-phosphate -> 3-Deoxy-D-manno-2-octulosonate + hydrogenphosphate  (c org2)
   Genes: 511145.12.peg.3292_org2

36. 3-deoxy-manno-octulosonate cytidylyltransferase (KDOCT2_org2)
   CTP + 3-Deoxy-D-manno-2-octulosonate -> CMP-3-deoxy-D-manno-octulosonate + Diphosphate  (c org2)
   Genes: 511145.12.peg.949_org2

37. 3-deoxy-D-manno-octulosonic acid transferase (CDOSKT_org2)
   CMP-3-deoxy-D-manno-octulosonate + KDO-lipid IV(A) <-> CMP + proton + KDO(2)-lipid IV(A)  (c org2)
   Genes: 511145.12.peg.3753_org2

38. Endotoxin Synthesis (lauroyl transferase) (EDTXS1_org2)
   Dodecanoyl-ACP (n-C12:0ACP) + KDO(2)-lipid IV(A) -> acyl carrier protein + KDO(2)-lipid IV(A) with laurate  (c org2)
   Genes: 511145.12.peg.1095_org2 or 511145.12.peg.2475_org2

39. Endotoxin Synthesis (myristoyl transferase) (EDTXS2_org2)
   KDO(2)-lipid IV(A) with laurate + Myristoyl-ACP (n-C14:0ACP) -> acyl carrier protein + KDO(2)-lipid (A)  (c org2)
   Genes: 511145.12.peg.1934_org2

40. heptosyltransferase I (LPS core synthesis) (HEPT1_org2)
   ADP-L-glycero-D-manno-heptose + KDO(2)-lipid (A) -> ADP + proton + heptosyl-kdo2-lipidA  (c org2)
   Genes: 511145.12.peg.3741_org2

41. heptosyltransferase II (LPS core synthesis) (HEPT2_org2)
   ADP-L-glycero-D-manno-heptose + heptosyl-kdo2-lipidA -> ADP + proton + heptosyl-heptosyl-kdo2-lipidA  (c org2)
   Genes: 511145.12.peg.3740_org2

42. LPS heptose kinase I (LPS core synthesis) (HEPK1_org2)
   ATP + heptosyl-heptosyl-kdo2-lipidA -> ADP + proton + phospho-heptosyl-heptosyl-kdo2-lipidA  (c org2)
   Genes: 511145.12.peg.3750_org2

43. heptosyltransferase III (LPS core synthesis) (HEPT3_org2)
   ADP-L-glycero-D-manno-heptose + phospho-heptosyl-heptosyl-kdo2-lipidA -> ADP + proton + heptosyl-phospho-heptosyl-heptosyl-kdo2-lipidA  (c org2)
   Genes: 511145.12.peg.3752_org2

44. LPS heptose kinase II (LPS core synthesis) (HEPK2_org2)
   ATP + heptosyl-phospho-heptosyl-heptosyl-kdo2-lipidA -> ADP + proton + phospho-heptosyl-phospho-heptosyl-heptosyl-kdo2-lipidA  (c org2)
   Genes: 511145.12.peg.3745_org2

45. 3-deoxy-D-manno-octulosonic acid transferase III (LPS core biosynthesis) (MOAT3C_org2)
   CMP-3-deoxy-D-manno-octulosonate + phospho-heptosyl-phospho-heptosyl-heptosyl-kdo2-lipidA -> CMP + proton + kdo-phospho-heptosyl-phospho-heptosyl-heptosyl-kdo2-lipidA  (c org2)
   Genes: 511145.12.peg.3744_org2

46. 3-deoxy-D-manno-octulosonic acid transferase (MOAT_org2)
   CMP-3-deoxy-D-manno-octulosonate + 2,3,23-Tetrakis(beta-hydroxymyristoyl)-D-glucosaminyl-1,6-beta-D-glucosamine 1,4-bisphosphate -> CMP + proton + KDO-lipid IV(A)  (c org2)
   Genes: 511145.12.peg.3753_org2

47. sedoheptulose 7-phosphate isomerase (reversible) (S7PIr_org2)
   Sedoheptulose 7-phosphate <-> D-Glycero-D-manno-heptose 7-phosphate  (c org2)
   Genes: 511145.12.peg.224_org2 or 511145.12.peg.3244_org2

48. D-glycero-D-manno-heptose 7-phosphate kinase (GMHEPK_org2)
   ATP + D-Glycero-D-manno-heptose 7-phosphate -> ADP + D-Glycero-D-manno-heptose 1,7-bisphosphate + proton  (c org2)
   Genes: 511145.12.peg.3145_org2

49. D-glycero-D-manno-heptose 1,7-bisphosphate phosphatase (GMHEPPA_org2)
   D-Glycero-D-manno-heptose 1,7-bisphosphate + Water -> D-Glycero-D-manno-heptose 1-phosphate + hydrogenphosphate  (c org2)
   Genes: 511145.12.peg.208_org2

50. D-glycero-D-manno-hepose 1-phosphate adenyltransferase (GMHEPAT_org2)
   ATP + D-Glycero-D-manno-heptose 1-phosphate + proton -> ADP-D-glycero-D-manno-heptose + Diphosphate  (c org2)
   Genes: 511145.12.peg.3145_org2

51. ADP-D-glycero-D-manno-heptose epimerase (AGMHE_org2)
   ADP-D-glycero-D-manno-heptose -> ADP-L-glycero-D-manno-heptose  (c org2)
   Genes: 511145.12.peg.3739_org2

52. heptosyltransferase IV (LPS core synthesis) (HEPT4_org2)
   ADP-L-glycero-D-manno-heptose + glucosyl-glucosyl-galactosyl-glucosyl-inner core oligosaccharide lipid A -> ADP + core oligosaccharide lipid A + proton  (c org2)
   Genes: 511145.12.peg.3743_org2

53. dTDP-4-dehydrorhamnose reductase, reversible (TDPDRRr_org2)
   dTDP-4-dehydro-6-deoxy-L-mannose(2-) + proton + Nicotinamide adenine dinucleotide phosphate - reduced <-> dTDP-L-rhamnose + Nicotinamide adenine dinucleotide phosphate  (c org2)
   Genes: 511145.12.peg.2117_org2

54. UDP-3-O-acetylglucosamine deacetylase (UHGADA_org2)
   Water + UDP-3-O-(3-hydroxytetradecanoyl)-N-acetylglucosamine -> acetate + UDP-3-O-(3-hydroxytetradecanoyl)-D-glucosamine  (c org2)
   Genes: 511145.12.peg.100_org2

55. UDP-3-O-(3-hydroxymyristoyl)glucosamine acyltransferase (U23GAAT_org2)
   (R)-3-Hydroxytetradecanoyl-[acyl-carrier protein] + UDP-3-O-(3-hydroxytetradecanoyl)-D-glucosamine -> acyl carrier protein + proton + UDP-2,3-bis(3-hydroxytetradecanoyl)glucosamine  (c org2)
   Genes: 511145.12.peg.186_org2

56. Lipid A disaccaride synthase (LPADSS_org2)
   2,3-Bis(3-hydroxytetradecanoyl)-beta-D-glucosaminyl 1-phosphate + UDP-2,3-bis(3-hydroxytetradecanoyl)glucosamine -> proton + Lipid A Disaccharide + UDP  (c org2)
   Genes: 511145.12.peg.189_org2

57. Tetraacyldisaccharide 4kinase (TDSK_org2)
   ATP + Lipid A Disaccharide -> ADP + proton + 2,3,23-Tetrakis(beta-hydroxymyristoyl)-D-glucosaminyl-1,6-beta-D-glucosamine 1,4-bisphosphate  (c org2)
   Genes: 511145.12.peg.946_org2

58. UDP-sugar hydrolase (USHD_org2)
   Water + UDP-2,3-bis(3-hydroxytetradecanoyl)glucosamine -> 2 proton + 2,3-Bis(3-hydroxytetradecanoyl)-beta-D-glucosaminyl 1-phosphate + UMP  (c org2)
   Genes: 511145.12.peg.545_org2

Genes: 6666666.58896.peg.2313_org1, 6666666.58896.peg.786_org1, 6666666.58896.peg.1824_org1, 6666666.58896.peg.1788_org1, 6666666.58896.peg.4609_org1, 6666666.58896.peg.4265_org1, 6666666.58896.peg.497_org1, 6666666.58896.peg.487_org1, 6666666.58896.peg.762_org1, 6666666.58896.peg.1843_org1, 6666666.58896.peg.2009_org1, 6666666.58896.peg.4487_org1, 511145.12.peg.3739_org2, 511145.12.peg.3753_org2, 511145.12.peg.1095_org2, 511145.12.peg.2475_org2, 511145.12.peg.1934_org2, 511145.12.peg.3748_org2, 511145.12.peg.3751_org2, 511145.12.peg.3747_org2, 511145.12.peg.3145_org2, 511145.12.peg.208_org2, 511145.12.peg.3750_org2, 511145.12.peg.3745_org2, 511145.12.peg.3741_org2, 511145.12.peg.3740_org2, 511145.12.peg.3752_org2, 511145.12.peg.3743_org2, 511145.12.peg.949_org2, 511145.12.peg.3292_org2, 511145.12.peg.1263_org2, 511145.12.peg.189_org2, 511145.12.peg.3744_org2, 511145.12.peg.224_org2, 511145.12.peg.3244_org2, 511145.12.peg.2117_org2, 511145.12.peg.946_org2, 511145.12.peg.186_org2, 511145.12.peg.100_org2, 511145.12.peg.545_org2